AGORA 1.03 Bartonella quintana Toulouse: Pyrimidine synthesis
Organism: Bartonella quintana Toulouse
11 reactions and 14 genes.

reaction | equation | compartment | EC | gene rule | PMID
Carbamoyl-Phosphate Synthase (Glutamine-Hydrolysing) | 2 ATP + L-glutamine + H2O + Bicarbonate => 2 ADP + Carbamoyl phosphate + L-glutamate(1-) + 2 H+ + phosphate | cytosol | 6.3.5.5 | 283165.4.peg.996 and 283165.6.peg.1092 | -
aspartate carbamoyltransferase | L-aspartate(1-) + Carbamoyl phosphate => N-Carbamoyl-L-aspartate + H+ + phosphate | cytosol | 2.1.3.2 | 283165.4.peg.708 | -
Dihydroorotase | (S)-dihydroorotate + H2O <=> N-Carbamoyl-L-aspartate + H+ | cytosol | 3.5.2.3 | 283165.6.peg.549 or 283165.6.peg.774 | -
CTP Synthase (Glutamine) | ATP + L-glutamine + H2O + UTP => ADP + CTP + L-glutamate(1-) + 2 H+ + phosphate | cytosol | 6.3.4.2 | 283165.6.peg.609 | -
dihydoorotic acid dehydrogenase (quinone8) | (S)-dihydroorotate + Ubiquinone-8 => Orotate + Ubiquinol-8 | cytosol | - | 283165.6.peg.365 | -
Orotidine-5-phosphate pyrophosphate phosphoribosyltransferase | Orotate + 5-Phospho-alpha-D-ribose 1-diphosphate => Orotidine 5-phosphate + Diphosphate | cytosol | - | 283165.6.peg.537 | -
Orotidine-5-Phosphate Decarboxylase | H+ + Orotidine 5-phosphate => CO2 + UMP | cytosol | 4.1.1.23 | 283165.6.peg.1173 or 283165.6.peg.1173 | -
dihydroorotic acid (menaquinone-8) | (S)-dihydroorotate + Menaquinone 8 => Menaquinol 8 + Orotate | cytosol | - | 283165.6.peg.365 | -
Fumarate dependent DHORD | (S)-dihydroorotate + Fumarate => Orotate + Succinate | cytosol | 1.3.98.1 | - | -
(S)-Dihydroorotateoxygen oxidoreductase | (S)-dihydroorotate + O2 => Hydrogen peroxide + Orotate | cytosol | 1.3.99.11 | 283165.6.peg.365 | -
yUMP synthetase | alpha-D-Ribose 5-phosphate + uracil <=> H2O + Pseudouridine 5-phosphate | cytosol | - | (283165.6.peg.82 and 283165.6.peg.254) or (283165.6.peg.358 and 283165.6.peg.317 and 283165.6.peg.943) | -

Genes: 283165.4.peg.708, 283165.4.peg.996, 283165.6.peg.1092, 283165.6.peg.609, 283165.6.peg.365, 283165.6.peg.549, 283165.6.peg.774, 283165.6.peg.1173, 283165.6.peg.537, 283165.6.peg.82, 283165.6.peg.254, 283165.6.peg.358, 283165.6.peg.317, 283165.6.peg.943